2-Oxocarboxylic acid metabolism - Aestuarium zhoushanense
KEGG pathway rbz01210
Organism: Aestuarium zhoushanense (Prokaryotes > Bacteria > Alphaproteobacteria > Aestuarium)
Derived from the reference map by orthology, which does not show that the pathway is active here.
Class: Pathway map

2-Oxocarboxylic acids, also called 2-oxo acids and alpha-keto acids, are the most elementary set of metabolites that includes pyruvate (2-oxopropanoate), 2-oxobutanoate, oxaloacetate (2-oxosuccinate) and 2-oxoglutarate. This diagram illustrates the architecture of chain extension and modification reaction modules for 2-oxocarboxylic acids. The chain extension module RM001 is a tricarboxylic pathway where acetyl-CoA derived carbon is used to extend the chain length by one. The chain modification modules RM002 (including RM032) and RM033, together with a reductive amination step (RC00006 or RC00036), generate basic and branched-chain amino acids, respectively. The modification module RM030 is used in the biosynthesis of glucosinolates, a class of plant secondary metabolites, for conversion to oxime followed by addition of thio-glucose moiety. Furthermore, the chain extension from 2-oxoadipate to 2-oxosuberate is followed by coenzyme B biosynthesis in methonogenic archaea.

Valine/isoleucine biosynthesis, pyruvate => valine / 2-oxobutanoate => isoleucine (module M00019, complete in this genome)
1) Pyruvate => (S)-2-Acetolactate. (S)-2-Acetolactate + CO2 <=> 2 Pyruvate (R00226, EC 2.2.1.6). Catalysed by acetolactate synthase I/II/III large subunit: B9057_08245; acetolactate synthase I/III small subunit: B9057_08250.
2) (S)-2-Acetolactate <=> 3-Hydroxy-3-methyl-2-oxobutanoic acid (R05071, EC 1.1.1.86). Catalysed by ketol-acid reductoisomerase: B9057_03635.
3) 3-Hydroxy-3-methyl-2-oxobutanoic acid => (R)-2,3-Dihydroxy-3-methylbutanoate. (R)-2,3-Dihydroxy-3-methylbutanoate + NADP+ <=> 3-Hydroxy-3-methyl-2-oxobutanoic acid + NADPH + H+ (R04440, EC 1.1.1.86). Catalysed by ketol-acid reductoisomerase: B9057_03635.
- Alternative to steps 2-3: (S)-2-Acetolactate => (R)-2,3-Dihydroxy-3-methylbutanoate. (R)-2,3-Dihydroxy-3-methylbutanoate + NADP+ <=> (S)-2-Acetolactate + NADPH + H+ (R04439, EC 1.1.1.86). Catalysed by ketol-acid reductoisomerase: B9057_03635.
4) (R)-2,3-Dihydroxy-3-methylbutanoate => 3-Methyl-2-oxobutanoic acid. (R)-2,3-Dihydroxy-3-methylbutanoate <=> 3-Methyl-2-oxobutanoic acid + H2O (R04441, EC 4.2.1.9). Catalysed by dihydroxy-acid dehydratase: B9057_11820.
5) 3-Methyl-2-oxobutanoic acid <=> L-Valine. L-Valine + 2-Oxoglutarate <=> 3-Methyl-2-oxobutanoic acid + L-Glutamate (R01214, EC 2.6.1.42). Catalysed by branched-chain amino acid aminotransferase: B9057_13325, B9057_13760.
6) New starting compound: 2-Oxobutanoate => (S)-2-Aceto-2-hydroxybutanoate. Pyruvate + 2-Oxobutanoate <=> (S)-2-Aceto-2-hydroxybutanoate + CO2 (R08648, EC 2.2.1.6). Catalysed by acetolactate synthase I/II/III large subunit: B9057_08245; acetolactate synthase I/III small subunit: B9057_08250.
7) (S)-2-Aceto-2-hydroxybutanoate <=> (R)-3-Hydroxy-3-methyl-2-oxopentanoate (R05069, EC 1.1.1.86). Catalysed by ketol-acid reductoisomerase: B9057_03635.
8) (R)-3-Hydroxy-3-methyl-2-oxopentanoate => (R)-2,3-Dihydroxy-3-methylpentanoate. (R)-2,3-Dihydroxy-3-methylpentanoate + NADP+ <=> (R)-3-Hydroxy-3-methyl-2-oxopentanoate + NADPH + H+ (R05068, EC 1.1.1.86). Catalysed by ketol-acid reductoisomerase: B9057_03635.
9) (R)-2,3-Dihydroxy-3-methylpentanoate => (S)-3-Methyl-2-oxopentanoic acid. (R)-2,3-Dihydroxy-3-methylpentanoate <=> (S)-3-Methyl-2-oxopentanoic acid + H2O (R05070, EC 4.2.1.9). Catalysed by dihydroxy-acid dehydratase: B9057_11820.
10) (S)-3-Methyl-2-oxopentanoic acid <=> L-Isoleucine. L-Isoleucine + 2-Oxoglutarate <=> (S)-3-Methyl-2-oxopentanoic acid + L-Glutamate (R02199, EC 2.6.1.42). Catalysed by branched-chain amino acid aminotransferase: B9057_13325, B9057_13760.

Citrate cycle, first carbon oxidation, oxaloacetate => 2-oxoglutarate (module M00010, complete in this genome)
1) Oxaloacetate + Acetyl-CoA => Citrate. Citrate + CoA <=> Acetyl-CoA + H2O + Oxaloacetate (R00351, EC 2.3.3.1). Catalysed by citrate synthase: B9057_05830.
2) Citrate => Isocitrate. Citrate <=> cis-Aconitate + H2O (R01325, EC 4.2.1.3). Catalysed by aconitate hydratase 2 / 2-methylisocitrate dehydratase: B9057_07520. Then: Isocitrate <=> cis-Aconitate + H2O (R01900, EC 4.2.1.3). Catalysed by aconitate hydratase 2 / 2-methylisocitrate dehydratase: B9057_07520. Alternatively: Citrate <=> Isocitrate (R01324, EC 4.2.1.3). Catalysed by aconitate hydratase 2 / 2-methylisocitrate dehydratase: B9057_07520.
3) Isocitrate => 2-Oxoglutarate. Isocitrate + NADP+ <=> Oxalosuccinate + NADPH + H+ (R01899, EC 1.1.1.42). Catalysed by isocitrate dehydrogenase: B9057_07425, B9057_10415. Then: Oxalosuccinate <=> 2-Oxoglutarate + CO2 (R00268, EC 1.1.1.42). Catalysed by isocitrate dehydrogenase: B9057_07425, B9057_10415. Alternatively: Isocitrate + NADP+ <=> 2-Oxoglutarate + CO2 + NADPH + H+ (R00267, EC 1.1.1.42). Catalysed by isocitrate dehydrogenase: B9057_07425, B9057_10415.

Ornithine biosynthesis, glutamate => ornithine (module M00028, complete in this genome)
1) L-Glutamate => N-Acetyl-L-glutamate. Acetyl-CoA + L-Glutamate <=> CoA + N-Acetyl-L-glutamate (R00259, EC 2.3.1.1). Catalysed by glutamate N-acetyltransferase / amino-acid N-acetyltransferase: B9057_13620; N-acetylglutamate synthase: B9057_12510.
2) N-Acetyl-L-glutamate => N-Acetyl-L-glutamate 5-phosphate. ATP + N-Acetyl-L-glutamate <=> ADP + N-Acetyl-L-glutamate 5-phosphate (R02649, EC 2.7.2.8). Catalysed by acetylglutamate kinase: B9057_01180.
3) N-Acetyl-L-glutamate 5-phosphate => N-Acetyl-L-glutamate 5-semialdehyde. N-Acetyl-L-glutamate 5-semialdehyde + Orthophosphate + NADP+ <=> N-Acetyl-L-glutamate 5-phosphate + NADPH + H+ (R03443, EC 1.2.1.38). Catalysed by N-acetyl-gamma-glutamyl-phosphate reductase: B9057_05790.
4) N-Acetyl-L-glutamate 5-semialdehyde => N-Acetylornithine. N-Acetylornithine + 2-Oxoglutarate <=> N-Acetyl-L-glutamate 5-semialdehyde + L-Glutamate (R02283, EC 2.6.1.11). Catalysed by acetylornithine/N-succinyldiaminopimelate aminotransferase: B9057_01640.
5) N-Acetylornithine => L-Ornithine. N-Acetylornithine + H2O <=> Acetate + L-Ornithine (R00669, EC 3.5.1.16). Catalysed by acetylornithine deacetylase: B9057_07555, B9057_11270. Alternatively: N-Acetylornithine + L-Glutamate <=> L-Ornithine + N-Acetyl-L-glutamate (R02282, EC 2.3.1.35). Catalysed by glutamate N-acetyltransferase / amino-acid N-acetyltransferase: B9057_13620.

Leucine biosynthesis, 2-oxoisovalerate => 2-oxoisocaproate (module M00432, complete in this genome)
1) 3-Methyl-2-oxobutanoic acid + Acetyl-CoA => alpha-Isopropylmalate. alpha-Isopropylmalate + CoA <=> Acetyl-CoA + 3-Methyl-2-oxobutanoic acid + H2O (R01213, EC 2.3.3.13). Catalysed by 2-isopropylmalate synthase: B9057_07325, B9057_11250.
2) alpha-Isopropylmalate => (2R,3S)-3-Isopropylmalate. alpha-Isopropylmalate <=> 2-Isopropylmaleate + H2O (R03968, EC 4.2.1.33). Catalysed by 3-isopropylmalate/(R)-2-methylmalate dehydratase large subunit: B9057_12625; 3-isopropylmalate/(R)-2-methylmalate dehydratase small subunit: B9057_12630. Then: (2R,3S)-3-Isopropylmalate <=> 2-Isopropylmaleate + H2O (R04001, EC 4.2.1.33). Catalysed by 3-isopropylmalate/(R)-2-methylmalate dehydratase large subunit: B9057_12625; 3-isopropylmalate/(R)-2-methylmalate dehydratase small subunit: B9057_12630.
3) (2R,3S)-3-Isopropylmalate => 4-Methyl-2-oxopentanoate. (2R,3S)-3-Isopropylmalate + NAD+ <=> (2S)-2-Isopropyl-3-oxosuccinate + NADH + H+ (R04426, EC 1.1.1.85). Catalysed by 3-isopropylmalate dehydrogenase: B9057_12645. Then: 4-Methyl-2-oxopentanoate + CO2 <=> (2S)-2-Isopropyl-3-oxosuccinate (R01652). Non-enzymatic.

Isoleucine biosynthesis, pyruvate => 2-oxobutanoate (module M00535, partly present)
1) Pyruvate => (R)-2-Methylmalate. Reaction R07399. No gene is listed for this step.
2) (R)-2-Methylmalate => 2-Methylmaleate. (R)-2-Methylmalate <=> 2-Methylmaleate + H2O (R03896, EC 4.2.1.35). Catalysed by 3-isopropylmalate/(R)-2-methylmalate dehydratase large subunit: B9057_12625; 3-isopropylmalate/(R)-2-methylmalate dehydratase small subunit: B9057_12630.
3) 2-Methylmaleate => D-erythro-3-Methylmalate. 2-Methylmaleate + H2O <=> D-erythro-3-Methylmalate (R03898, EC 4.2.1.35). Catalysed by 3-isopropylmalate/(R)-2-methylmalate dehydratase large subunit: B9057_12625; 3-isopropylmalate/(R)-2-methylmalate dehydratase small subunit: B9057_12630.
4) D-erythro-3-Methylmalate => 2-Oxobutanoate. 2-Oxobutanoate + CO2 + NADH + H+ <=> D-erythro-3-Methylmalate + NAD+ (R00994, EC 1.1.1.85). Catalysed by 3-isopropylmalate dehydrogenase: B9057_12645.

Further reactions
- L-Aspartate => 4-Phospho-L-aspartate. ATP + L-Aspartate <=> ADP + 4-Phospho-L-aspartate (R00480, EC 2.7.2.4). Catalysed by aspartate kinase: B9057_01895.
- 4-Phospho-L-aspartate => L-Aspartate 4-semialdehyde. L-Aspartate 4-semialdehyde + Orthophosphate + NADP+ <=> 4-Phospho-L-aspartate + NADPH + H+ (R02291, EC 1.2.1.11). Catalysed by aspartate-semialdehyde dehydrogenase: B9057_04710, B9057_12725.
- Links 2-Oxoglutarate + L-Phenylalanine and L-Glutamate + Phenylpyruvate. L-Phenylalanine + 2-Oxoglutarate <=> Phenylpyruvate + L-Glutamate (R00694, EC 2.6.1.1). Catalysed by aspartate aminotransferase: B9057_05080; aspartate aminotransferase: B9057_00340.
- Links 2-Oxoglutarate + L-Tyrosine and L-Glutamate + 3-(4-Hydroxyphenyl)pyruvate. L-Tyrosine + 2-Oxoglutarate <=> 3-(4-Hydroxyphenyl)pyruvate + L-Glutamate (R00734, EC 2.6.1.1). Catalysed by aspartate aminotransferase: B9057_05080; aspartate aminotransferase: B9057_00340.
- 2-Oxoglutarate => Succinyl-CoA. 2-Oxoglutarate + CoA + NAD+ <=> Succinyl-CoA + CO2 + NADH + H+ (R08549, EC 1.2.1.105). Catalysed by 2-oxoglutarate dehydrogenase E1 component: B9057_02145; dihydrolipoyl dehydrogenase: B9057_02130, B9057_08475; 2-oxoglutarate dehydrogenase E2 component (dihydrolipoamide succinyltransferase): B9057_02140.
- 2-Oxoadipate => Glutaryl-CoA. 2-Oxoadipate + CoA + NAD+ <=> Glutaryl-CoA + CO2 + NADH + H+ (R01933, EC 1.2.1.-). Catalysed by dihydrolipoyl dehydrogenase: B9057_02130, B9057_08475; 2-oxoglutarate dehydrogenase E2 component (dihydrolipoamide succinyltransferase): B9057_02140.
- Pyruvate => Acetyl-CoA. Pyruvate + CoA + NAD+ <=> Acetyl-CoA + CO2 + NADH + H+ (R00209, EC 1.2.1.104). Catalysed by pyruvate dehydrogenase E1 component subunit alpha: B9057_05690; pyruvate dehydrogenase E1 component subunit beta: B9057_05685; dihydrolipoyl dehydrogenase: B9057_02130, B9057_08475; pyruvate dehydrogenase E2 component (dihydrolipoyllysine-residue acetyltransferase): B9057_05680.
- 3-Methyl-2-oxobutanoic acid => 2-Methylpropanoyl-CoA. 3-Methyl-2-oxobutanoic acid + CoA + NAD+ <=> 2-Methylpropanoyl-CoA + CO2 + NADH + H+ (R01210, EC 1.2.1.25). Catalysed by dihydrolipoyl dehydrogenase: B9057_02130, B9057_08475.
- 2-Oxobutanoate <=> (S)-2-Aminobutanoate. (S)-2-Aminobutanoate + 2-Oxoglutarate <=> 2-Oxobutanoate + L-Glutamate (R10991, EC 2.6.1.42). Catalysed by branched-chain amino acid aminotransferase: B9057_13325, B9057_13760.
- (S)-3-Methyl-2-oxopentanoic acid => (S)-2-Methylbutanoyl-CoA. (S)-3-Methyl-2-oxopentanoic acid + CoA + NAD+ <=> (S)-2-Methylbutanoyl-CoA + CO2 + NADH + H+ (R03171, EC 1.2.1.25). Catalysed by dihydrolipoyl dehydrogenase: B9057_02130, B9057_08475.
- Oxaloacetate <=> L-Aspartate. L-Aspartate + 2-Oxoglutarate <=> Oxaloacetate + L-Glutamate (R00355, EC 2.6.1.1). Catalysed by aspartate aminotransferase: B9057_05080; aspartate aminotransferase: B9057_00340.
- alpha-Isopropylmalate => (2R,3S)-3-Isopropylmalate. (2R,3S)-3-Isopropylmalate <=> alpha-Isopropylmalate (R10170, EC 4.2.1.33). Catalysed by 3-isopropylmalate/(R)-2-methylmalate dehydratase large subunit: B9057_12625; 3-isopropylmalate/(R)-2-methylmalate dehydratase small subunit: B9057_12630.
- (2R,3S)-3-Isopropylmalate => 4-Methyl-2-oxopentanoate. (2R,3S)-3-Isopropylmalate + NAD+ <=> 4-Methyl-2-oxopentanoate + CO2 + NADH + H+ (R10052, EC 1.1.1.85). Catalysed by 3-isopropylmalate dehydrogenase: B9057_12645.
- 4-Methyl-2-oxopentanoate <=> L-Leucine. L-Leucine + 2-Oxoglutarate <=> 4-Methyl-2-oxopentanoate + L-Glutamate (R01090, EC 2.6.1.42). Catalysed by branched-chain amino acid aminotransferase: B9057_13325, B9057_13760.
- 4-Methyl-2-oxopentanoate => 3-Methylbutanoyl-CoA. 4-Methyl-2-oxopentanoate + CoA + NAD+ <=> 3-Methylbutanoyl-CoA + CO2 + NADH + H+ (R01651, EC 1.2.1.25). Catalysed by dihydrolipoyl dehydrogenase: B9057_02130, B9057_08475.
- L-Alanine <=> Pyruvate. L-Alanine + Glyoxylate <=> Pyruvate + Glycine (R00369, EC 2.6.1.44). Catalysed by alanine-glyoxylate transaminase / serine-glyoxylate transaminase / serine-pyruvate transaminase: B9057_10340.
- 2-(2'-Methylthio)ethylmalic acid <=> 3-(2'-Methylthio)ethylmalic acid (R08620, EC 4.2.1.170). Catalysed by 3-isopropylmalate/(R)-2-methylmalate dehydratase large subunit: B9057_12625.
- Links 2-Oxo-5-methylthiopentanoic acid and Homomethionine. 2-Oxo-5-methylthiopentanoic acid + L-Amino acid <=> Homomethionine + 2-Oxo acid (R08622, EC 2.6.1.-). Catalysed by branched-chain amino acid aminotransferase: B9057_13325, B9057_13760.
- 2-(3'-Methylthio)propylmalic acid <=> 3-(3'-Methylthio)propylmalic acid (R08624, EC 4.2.1.170). Catalysed by 3-isopropylmalate/(R)-2-methylmalate dehydratase large subunit: B9057_12625.
- Links 2-Oxo-6-methylthiohexanoic acid and Dihomomethionine. 2-Oxo-6-methylthiohexanoic acid + L-Amino acid <=> Dihomomethionine + 2-Oxo acid (R08626, EC 2.6.1.-). Catalysed by branched-chain amino acid aminotransferase: B9057_13325, B9057_13760.
- 2-(4'-Methylthio)butylmalic acid <=> 3-(4'-Methylthio)butylmalic acid (R08628, EC 4.2.1.170). Catalysed by 3-isopropylmalate/(R)-2-methylmalate dehydratase large subunit: B9057_12625.
- 2-(5'-Methylthio)pentylmalic acid <=> 3-(5'-Methylthio)pentylmalic acid (R08634, EC 4.2.1.170). Catalysed by 3-isopropylmalate/(R)-2-methylmalate dehydratase large subunit: B9057_12625.
- 2-(6'-Methylthio)hexylmalic acid <=> 3-(6'-Methylthio)hexylmalic acid (R08641, EC 4.2.1.170). Catalysed by 3-isopropylmalate/(R)-2-methylmalate dehydratase large subunit: B9057_12625.
- 2-(7'-Methylthio)heptylmalic acid <=> 3-(7'-Methylthio)heptylmalic acid (R08645, EC 4.2.1.170). Catalysed by 3-isopropylmalate/(R)-2-methylmalate dehydratase large subunit: B9057_12625.

Modules complete in this genome
- Valine/isoleucine biosynthesis, pyruvate => valine / 2-oxobutanoate => isoleucine (M00019)
- Ornithine biosynthesis, glutamate => ornithine (M00028)
- Citrate cycle, first carbon oxidation, oxaloacetate => 2-oxoglutarate (M00010)
- Citrate cycle, second carbon oxidation, 2-oxoglutarate => oxaloacetate (M00011)
- Leucine biosynthesis, 2-oxoisovalerate => 2-oxoisocaproate (M00432)
- Pyruvate oxidation, pyruvate => acetyl-CoA (M00307)

Related pathways
- Citrate cycle (TCA cycle); Arginine biosynthesis; Alanine, aspartate and glutamate metabolism; Glycine, serine and threonine metabolism; Cysteine and methionine metabolism; Valine, leucine and isoleucine biosynthesis; Lysine biosynthesis; Lysine degradation; Pyruvate metabolism; Propanoate metabolism; Methane metabolism
